Glycogen biosynthesis in Pseudomonas aeruginosa PAO1
Subsystem of genome-scale metabolic model for Pseudomonas aeruginosa PAO1 (medeirosfilho1/Integration-paeruginosa), a genome-scale metabolic model of Pseudomonas aeruginosa PAO1. It holds 3 reactions and 2 genes.

1. ATP:alpha-D-glucose-1-phosphate adenyltransferase (rxn00695), EC 2.7.7.27
   ATP + Glucose-1-phosphate → PPi + ADPglucose  (cytosol)
   Note: PROTEIN_ASSOCIATION: null
PROTEIN_CLASS: 2.7.7.27
SOURCE: iMO1056
DGR: 1.07
DGR_ERROR: 0.75
KEGG: R00948
METACYC: GLUC1PADENYLTRANS-RXN.c|RXN-11988.c.metaexp.ADP-D-GLUCOSE_ATP
BIGG: GLGC|GLGCr
IMO1056: GLGC
KEGG_PATHWAY: Starch and sucrose metabolism|Amino sugar and nucleotide sugar metabolism
METACYC_PATHWAY: Antibiotic-Biosynthesis|Biosynthesis|Carbohydrates-Biosynthesis|GLYCOGEN-BIOSYN|GLYCOGENSYNTH-PWY|PWY-622|PWY-6679|Polysaccharides-Biosynthesis|SECONDARY-METABOLITE-BIOSYNTHESIS
MODELSEED_PATHWAY: null
REFERENCES: null

2. glycogen synthase (ADPGlc) (rxn08615), EC 2.4.1.21
   ADPglucose + glycogen(n-1) → ADP + Glycogen  (cytosol)
   Genes: PA2165
   Note: PROTEIN_ASSOCIATION: PA2165
PROTEIN_CLASS: 2.4.1.21
SOURCE: Opt208964
DGR: -546.47
DGR_ERROR: 4.6
KEGG: null
METACYC: null
BIGG: GLCS1
IMO1056: GLCS1
KEGG_PATHWAY: null
METACYC_PATHWAY: null
MODELSEED_PATHWAY: null
REFERENCES: null

3. glycogen synthase (ADPGlc) (rxn13643)
   ADPglucose → ADP + H+ + Glycogen  (cytosol)
   Genes: glgB [PA2153] and PA2165
   Note: PROTEIN_ASSOCIATION: PA2165 and GlgB
PROTEIN_CLASS: 2.4.1.21
SOURCE: iMO1056
DGR: -704.95
DGR_ERROR: 6.11286
KEGG: null
METACYC: null
BIGG: null
IMO1056: GLCS1
KEGG_PATHWAY: null
METACYC_PATHWAY: null
MODELSEED_PATHWAY: null
REFERENCES: null

Genes: PA2165, glgB